One subsystem of AGORA2 Bacillus megaterium QM B1551, a genome-scale metabolic model of Bacillus megaterium QM B1551, version 2.01: 7 reactions and 13 genes.

- Acetoacetate + ATP + CoA => Acetoacetyl-CoA + AMP + Diphosphate in the cytosol. Acetoacetyl Coenzyme A:Acetate Coa-Transferase (EC 6.2.1.16), encoded by (BMQ_RS11975 or BMQ_RS03000 or BMQ_RS12160 or BMQ_RS22855 or BMQ_RS11500 or BMQ_RS08160 or BMQ_RS23790) and unknown gene.
- (Z)-but-2-ene-1,2,3-tricarboxylate + H2O <=> (2S,3R)-3-hydroxybutane-1,2,3-tricarboxylate in the cytosol. 2-Methylisocitrate Dehydratase (EC 4.2.1.99), encoded by BMQ_RS12470.
- Succinyl-CoA <=> (R)-methylmalonyl-CoA(5-) in the cytosol. Methylmalonyl-CoA mutase (EC 5.4.99.2), encoded by BMQ_RS25075.
- (R)-methylmalonyl-CoA(5-) <=> (S)-methylmalonyl-CoA(5-) in the cytosol. methylmalonyl-CoA epimerase (EC 5.1.99.1), encoded by BMQ_RS21360.
- ATP + CoA + Propionate => ADP + phosphate + Propanoyl-CoA in the cytosol. Acetate Coenzyme A Ligase (ADP-Forming) (EC 6.2.1.13), encoded by unknown gene and BMQ_RS23240.
- phosphate + Propanoyl-CoA => CoA + Propanoyl phosphate in the cytosol. Phosphate acetyltransferase (EC 2.3.1.8), encoded by BMQ_RS25185.
- ADP + Propanoyl phosphate <=> ATP + Propionate in the cytosol. Propionate kinase (EC 2.7.2.1), encoded by BMQ_RS23150.

Genes: BMQ_RS11975, BMQ_RS03000, BMQ_RS12160, BMQ_RS22855, BMQ_RS11500, BMQ_RS08160, BMQ_RS23790, BMQ_RS23240, BMQ_RS12470, BMQ_RS21360, BMQ_RS25075, BMQ_RS23150, BMQ_RS25185

Subsystem: Propanoate metabolism